Benzoxazinoid biosynthesis in Asticcacaulis excentricus (strain ATCC 15261 / DSM 4724 / VKM B-1370 / CB 48)
Subsystem of Path2Models BMID000000141197, a genome-scale metabolic model of Asticcacaulis excentricus (strain ATCC 15261 / DSM 4724 / VKM B-1370 / CB 48). It holds 1 reaction and 3 genes.
The model assigns no subsystems; reactions are grouped by the KEGG pathway of their KEGG reaction, so a group may be only a fragment of its pathway. Arrows are two-way because the pipeline did not curate directions.

- indole + D-glyceraldehyde 3-phosphate <-> (1S,2R)-1-C-(indol-3-yl)glycerol 3-phosphate(2-) in the intracellular. (1S,2R)-1-C-(indol-3-yl)glycerol 3-phosphate D-glyceraldehyde-3-phosphate-lyase (EC 4.1.2.8, 4.2.1.20), encoded by Astex_2359 or MetaCyc_GJ7A_2387_MONOMER or MetaCyc_GJ7A_2386_MONOMER.

Genes: Astex_2359, MetaCyc_GJ7A_2387_MONOMER, MetaCyc_GJ7A_2386_MONOMER